Streptomycin biosynthesis in Streptococcus pyogenes NZ131
Subsystem of 471876.6 (emmamglass/Bacterial_Pathogens_GENRE_Database), a genome-scale metabolic model of Streptococcus pyogenes NZ131. It holds 7 reactions and 11 genes.
The model file names no subsystems; reactions are grouped by the subsystem or pathway that their identifiers have in BiGG, VMH, KEGG or MetaCyc, so a group may be only a fragment of its pathway.
Gene identifiers with a prefix, such as spg:SpyM3_0883, appear to be sequence matches in KEGG and can belong to other species.

- Inositol 3-phosphate + H2O => Phosphate + L-Inositol in the cytosol. Myo-Inositol-1(Or 4)-Monophosphatase (EC 3.1.3.25), encoded by spg:SpyM3_0883.
- NAD + L-Inositol <=> 2-Inosose + NADH + H+ in the cytosol. myo-Inositol:NAD+ 2-oxidoreductase (EC 1.1.1.18), encoded by mauu:NCTC10437_03750.
- ATP + D-Glucose <=> ADP + H+ + D-glucose-6-phosphate in the cytosol. Hexokinase (EC 2.7.1.1, 2.7.1.2), encoded by spy:SPy_1529 or fmo:C4N19_01680 or ljo:LJ_0195 or pnr:AT302_01195 or myl:C3E77_01360.
- Glucose-1-phosphate + TTP <=> dTDPglucose + PPi in the cytosol. Dttp:Alpha-D-Glucose-1-Phosphate Thymidylyltransferase (EC 2.7.7.24), encoded by soz:Spy49_0742.
- dTDPglucose => H2O + dTDP-4-oxo-6-deoxy-D-glucose in the cytosol. Dtdp-Glucose 4,6-Dehydratase (EC 4.2.1.46), encoded by spm:spyM18_0993.
- dTDP-4-oxo-6-deoxy-D-glucose <=> dTDP-4-oxo-L-rhamnose in the cytosol. dTDP-4-dehydro-6-deoxy-D-glucose 3,5-epimerase (EC 5.1.3.13), encoded by soz:Spy49_0744.
- NADPH + H+ + dTDP-4-oxo-L-rhamnose <=> dTDP-rhamnose + NADP in the cytosol. Dtdp-4-Dehydrorhamnose Reductase (EC 1.1.1.133), encoded by soz:Spy49_0611.

Genes: spg:SpyM3_0883, spy:SPy_1529, fmo:C4N19_01680, ljo:LJ_0195, pnr:AT302_01195, myl:C3E77_01360, soz:Spy49_0744, soz:Spy49_0742, mauu:NCTC10437_03750, soz:Spy49_0611, spm:spyM18_0993